AGORA2 Staphylococcus aureus subsp aureus CIGC340D: Glycine, serine, alanine, and threonine metabolism
Organism: Staphylococcus aureus subsp aureus CIGC340D
21 reactions and 22 genes.

1. aspartate kinase, irreversible
   L-aspartate + ATP -> 4-Phospho-L-aspartate + ADP  (cytosol)
   Genes: 931455.3.1713.peg or 931455.3.1777.peg

2. aspartate-semialdehyde dehydrogenase, EC 1.2.1.11
   L-Aspartate 4-semialdehyde + NADP+ + phosphate <-> 4-Phospho-L-aspartate + H+ + NADPH  (cytosol)
   Genes: 931455.3.1778_2.peg
   MetaNetX MNXR832

3. choline dehydrogenase, EC 1.1.1.-, 1.1.1.1
   Choline + NAD+ -> betaine aldehyde + H+ + NADH  (cytosol)
   Genes: DH43_RS06385
   Rhea 33054; KEGG R08557; MetaNetX MNXR96697

4. betaine-aldehyde dehydrogenase, EC 1.2.1.8
   betaine aldehyde + H2O + NAD+ -> glycine betaine + 2 H+ + NADH  (cytosol)
   Genes: DH43_RS06390
   Rhea 15308; KEGG R02565; MetaNetX MNXR96237

5. betaine-aldehyde dehydrogenase, EC 1.2.1.8
   betaine aldehyde + H2O + NADP+ -> glycine betaine + 2 H+ + NADPH  (cytosol)
   Genes: DH43_RS06390
   Rhea 30070; KEGG R02566; MetaNetX MNXR96238

6. glycerate dehydrogenase, EC 1.1.1.29
   H+ + 3-hydroxypyruvate + NADH <-> D-glycerate + NAD+  (cytosol)
   Genes: DH43_RS04900 or DH43_RS10500
   MetaNetX MNXR2769

7. Glycerate dehydrogenase (NADP), EC 1.1.1.79, 1.1.1.81
   H+ + 3-hydroxypyruvate + NADPH <-> D-glycerate + NADP+  (cytosol)
   Genes: DH43_RS10500 or DH43_RS04900
   MetaNetX MNXR3016

8. homoserine dehydrogenase (NADH), EC 1.1.1.3
   L-homoserine + NAD+ <-> L-Aspartate 4-semialdehyde + H+ + NADH  (cytosol)
   Genes: 931455.3.1714.peg
   MetaNetX MNXR3044

9. homoserine dehydrogenase (NADPH), EC 1.1.1.3
   L-homoserine + NADP+ <-> L-Aspartate 4-semialdehyde + H+ + NADPH  (cytosol)
   Genes: 931455.3.1714.peg
   MetaNetX MNXR3045

10. homoserine kinase, EC 2.7.1.39
   ATP + L-homoserine -> ADP + H+ + O-phosphonato-L-homoserine(2-)  (cytosol)
   Genes: 931455.3.1716_6.peg
   Rhea 13988; KEGG R01771; MetaNetX MNXR100737

11. Threonine Synthase, EC 4.2.3.1
   H2O + O-phosphonato-L-homoserine(2-) -> phosphate + L-threonine  (cytosol)
   Genes: 931455.3.1715.peg
   KEGG R01466; MetaNetX MNXR104846

12. Threonine aldolase
   L-threonine -> Acetaldehyde + Glycine  (cytosol)
   Genes: 931455.3.1702.peg

13. glycine-cleavage complex, EC 1.4.4.2
   Glycine + H+ + Lipoylprotein -> S-Aminomethyldihydrolipoylprotein + CO2  (cytosol)
   Genes: DH43_RS13465 or DH43_RS13470
   MetaNetX MNXR55549

14. glycine cleavage complex, EC 2.1.2.10
   S-Aminomethyldihydrolipoylprotein + 5,6,7,8-Tetrahydrofolate -> Dihydrolipolprotein + 5,10-Methylenetetrahydrofolate + Ammonium  (cytosol)
   Genes: DH43_RS10365 and DH43_RS13475
   MetaNetX MNXR82977

15. glycine-cleavage complex, EC 1.8.1.4
   Dihydrolipolprotein + NAD+ -> H+ + Lipoylprotein + NADH  (cytosol)
   Genes: (DH43_RS10365 and unknown gene) or (DH43_RS13470 and DH43_RS13465 and DH43_RS10365)
   MetaNetX MNXR2572

16. Glycine Hydroxymethyltransferase, Reversible, EC 2.1.2.1
   L-serine + 5,6,7,8-Tetrahydrofolate <-> Glycine + H2O + 5,10-Methylenetetrahydrofolate  (cytosol)
   Genes: 931455.3.2522.peg
   Rhea 15484; KEGG R00945; MetaNetX MNXR100142

17. glycine C-acetyltransferase irreversible
   Acetyl-CoA + Glycine -> L-2-amino-3-oxobutanoic acid + CoA  (cytosol)
   Genes: 931455.3.1026_4.peg

18. L-threonine dehydrogenase, EC 1.1.1.103
   NAD+ + L-threonine -> L-2-amino-3-oxobutanoic acid + H+ + NADH  (cytosol)
   Genes: 931455.3.1029.peg
   MetaNetX MNXR69968

19. L-Threonine Deaminase, EC 4.3.1.19
   L-threonine -> 2-Oxobutanoate + Ammonium  (cytosol)
   Genes: 931455.3.1821_2.peg or 931455.3.2471_3.peg
   KEGG R00996; MetaNetX MNXR104714

20. Phosphoserine Transaminase, EC 2.6.1.52
   3-phosphonatooxypyruvate(3-) + L-glutamate -> 2-Oxoglutarate + O-Phospho-L-serine  (cytosol)
   Genes: 931455.3.2098_3.peg
   Rhea 14332; KEGG R04173; MetaNetX MNXR103225

21. Phosphoserine Phosphatase (L-Serine), EC 3.1.3.3
   H2O + O-Phospho-L-serine -> phosphate + L-serine  (cytosol)
   Genes: 931455.3.2100_4.peg
   Rhea 21211; KEGG R00582; MetaNetX MNXR103260